AGORA2 Shigella flexneri K 304: Glycerophospholipid metabolism (part 1 of 2)
Organism: Shigella flexneri K 304
189 reactions and 25 genes.

1. 14-methyl-hexa-decanoyl-ACP[acyl-carrier-protein] transferase (AIHPDCOATA), EC 2.3.1.180
   14-methyl-hexa-decanoyl-ACP + CoA <=> acyl carrier protein + fa12coa,Anteiso-C17:0 CoA Anteisoheptadecanoyl-CoA  (cytosol)
   Genes: SFK304_RS07390
   MetaNetX MNXR53361

2. 2-methylbutanoyl-CoA[acyl-carrier-protein] transferase (2MBCOATA), EC 2.3.1.180
   2-methylbutanoyl-CoA(4-) + acyl carrier protein <=> 2-methylbutanoyl-ACP,2-methylbutyryl-ACP + CoA  (cytosol)
   Genes: SFK304_RS07390
   MetaNetX MNXR53357

3. 12-methyl-tetra-decanoyl-ACP[acyl-carrier-protein] transferase (AIPDCOATA), EC 2.3.1.180
   12-methyl-tetra-decanoyl-ACP + CoA <=> acyl carrier protein + fa4coa,Anteiso-C15:0 CoA Anteisopentadecanoyl-CoA  (cytosol)
   Genes: SFK304_RS07390
   MetaNetX MNXR53360

4. 2-methylpropionyl-CoA[acyl-carrier-protein] transferase (IBCOATA), EC 2.3.1.180
   acyl carrier protein + isobutyryl-CoA(4-) <=> 2-methylpropionyl-ACP,isobutyryl-ACP + CoA  (cytosol)
   Genes: SFK304_RS07390
   MetaNetX MNXR53359

5. 14-methyl-pentadecanoyl-ACP[acyl-carrier-protein] transferase (IHDCOATA), EC 2.3.1.180
   14-methyl-pentadecanoyl-ACP + CoA <=> acyl carrier protein + fa6coa,Iso-C16:0 CoA Isohexadecanoyl-CoA  (cytosol)
   Genes: SFK304_RS07390
   MetaNetX MNXR53365

6. 15-methyl-hexa-decanoyl-ACP[acyl-carrier-protein] transferase (IHPDCOATA), EC 2.3.1.180
   15-methyl-hexa-decanoyl-ACP + CoA <=> acyl carrier protein + fa11coa, Iso-C17:0 CoA Isoheptadecanoyl-CoA  (cytosol)
   Genes: SFK304_RS07390
   MetaNetX MNXR53363

7. 13-methyl-tetra-decanoyl-ACP[acyl-carrier-protein] transferase (IPDCOATA), EC 2.3.1.180
   13-methyl-tetra-decanoyl-ACP + CoA <=> acyl carrier protein + fa3coa,Iso-C15:0 CoA Isopentadecanoyl-CoA  (cytosol)
   Genes: SFK304_RS07390
   MetaNetX MNXR53362

8. 12-methyl-tridecanoyl-ACP[acyl-carrier-protein] transferase (ITDCOATA), EC 2.3.1.180
   12-methyl-tridecanoyl-ACP + CoA <=> acyl carrier protein + fa1coa,Iso-C14:0 CoA Isotetradecanoyl-CoA  (cytosol)
   Genes: SFK304_RS07390
   MetaNetX MNXR53364

9. 3-methylbutanoyl-CoA[acyl-carrier-protein] transferase (IVCOATA), EC 2.3.1.180
   acyl carrier protein + Isovaleryl-CoA <=> 3-methylbutanoyl-ACP,isovaleryl-ACP + CoA  (cytosol)
   Genes: SFK304_RS07390
   MetaNetX MNXR53358

10. hexadecanoyl-ACP[acyl-carrier-protein] transferase (PMTCOATA), EC 2.3.1.180
   CoA + Palmitoyl-ACP (n-C16:0ACP) <=> acyl carrier protein + Palmitoyl-CoA (n-C16:0CoA)  (cytosol)
   Genes: SFK304_RS07390
   MetaNetX MNXR78083

11. stearyl-ACP[acyl-carrier-protein] transferase (STCOATA), EC 2.3.1.180
   CoA + Octadecanoyl-ACP (n-C18:0ACP) <=> acyl carrier protein + Stearoyl-CoA (n-C18:0CoA)  (cytosol)
   Genes: SFK304_RS07390
   MetaNetX MNXR53368

12. tetradecanoyl-ACP[acyl-carrier-protein] transferase (TDCOATA), EC 2.3.1.180
   CoA + Myristoyl-ACP (n-C14:0ACP) <=> acyl carrier protein + Tetradecanoyl-CoA (n-C14:0CoA)  (cytosol)
   Genes: SFK304_RS07390
   MetaNetX MNXR53366

13. myristoyl-1-acylglycerol-3-phosphate O-acyltransferase (ACOAAGPAT140), EC 2.3.1.51
   1-tetradecanoyl-sn-glycerol 3-phosphate + Tetradecanoyl-CoA (n-C14:0CoA) => CoA + 1,2-ditetradecanoyl-sn-glycerol 3-phosphate  (cytosol)
   Genes: SFK304_RS18590
   MetaNetX MNXR94333

14. CDP-diacylglycerol synthetase (n-C14:0) (DASYN140), EC 2.7.7.41
   CTP + H+ + 1,2-ditetradecanoyl-sn-glycerol 3-phosphate => CDP-1,2-ditetradecanoylglycerol + Diphosphate  (cytosol)
   Genes: SFK304_RS01410 or SFK304_RS09235
   MetaNetX MNXR82152

15. CDP-Diacylglycerol pyrophostatase (n-C14:0) (CDAPPA140), EC 3.6.1.26
   CDP-1,2-ditetradecanoylglycerol + H2O => CMP + 2 H+ + 1,2-ditetradecanoyl-sn-glycerol 3-phosphate  (cytosol)
   Genes: SFK304_RS21340
   MetaNetX MNXR81884

16. Phosphatidylglycerol synthase (n-C14:0) (PGSA140), EC 2.7.8.5
   CDP-1,2-ditetradecanoylglycerol + Glycerol 3-phosphate => CMP + H+ + Phosphatidylglycerophosphate (ditetradecanoyl, n-C14:0)  (cytosol)
   Genes: SFK304_RS12235 or SFK304_RS09230
   MetaNetX MNXR69693

17. phosphatidylglycerol phosphate phosphatase (n-C14:0) (PGPP140), EC 3.1.3.27
   H2O + Phosphatidylglycerophosphate (ditetradecanoyl, n-C14:0) => Phosphatidylglycerol (ditetradecanoyl, n-C14:0) + phosphate  (cytosol)
   Genes: SFK304_RS02410 or SFK304_RS08430
   MetaNetX MNXR94243

18. myristoyl-cardiolipin synthase (CLPNS140), EC 2.7.8.-
   2 Phosphatidylglycerol (ditetradecanoyl, n-C14:0) <=> cardiolipin (tetratetradecanoyl, n-C14:0) + Glycerol  (cytosol)
   Genes: SFK304_RS04580 or SFK304_RS08250
   MetaNetX MNXR94338

19. palmitoyl-cardiolipin synthase (CLPNS160), EC 2.7.8.-
   2 Phosphatidylglycerol (dihexadecanoyl, n-C16:0) <=> cardiolipin (tetrahexadecanoyl, n-C16:0) + Glycerol  (cytosol)
   Genes: SFK304_RS04580 or SFK304_RS08250
   MetaNetX MNXR80553

20. stearoyl-cardiolipin synthase (CLPNS180), EC 2.7.8.-
   2 Phosphatidylglycerol (dioctadecanoyl, n-C18:0) <=> cardiolipin (tetraoctadecanoyl, n-C18:0) + Glycerol  (cytosol)
   Genes: SFK304_RS08250 or SFK304_RS04580
   MetaNetX MNXR80555

21. anteisopentadecanoyl-cardiolipin synthase (CLPNSAI15), EC 2.7.8.-
   2 Phosphatidylglycerol (12-methyl-tetradecanoyl, anteiso-C15) <=> cardiolipin (12-methyl-tetradecanoyl, anteiso-C15) + Glycerol  (cytosol)
   Genes: SFK304_RS08250 or SFK304_RS04580
   MetaNetX MNXR80560

22. anteisoheptadecanoyl-cardiolipin synthase (CLPNSAI17), EC 2.7.8.-
   2 Phosphatidylglycerol (14-methyl-hexadecanoyl, anteiso-C17) <=> cardiolipin (14-methyl-hexadecanoyl, anteiso-C17) + Glycerol  (cytosol)
   Genes: SFK304_RS08250 or SFK304_RS04580
   MetaNetX MNXR80557

23. isotetradecanoyl-cardiolipin synthase (CLPNSI14), EC 2.7.8.-
   2 Phosphatidylglycerol (12-methyltridecanoyl, iso-C14) <=> cardiolipin (12-methyl-tridecanoyl, iso-C14) + Glycerol  (cytosol)
   Genes: SFK304_RS04580 or SFK304_RS08250
   MetaNetX MNXR80558

24. isopentadecanoyl-cardiolipin synthase (CLPNSI15), EC 2.7.8.-
   2 Phosphatidylglycerol (13-methyltetradecanoyl, iso-C15) <=> cardiolipin (13-methyl-tetradecanoyl, iso-C15) + Glycerol  (cytosol)
   Genes: SFK304_RS08250 or SFK304_RS04580
   MetaNetX MNXR80559

25. isohexadecanoyl-cardiolipin synthase (CLPNSI16), EC 2.7.8.-
   2 Phosphatidylglycerol (14-methylpentadecanoyl, iso-C16) <=> cardiolipin (14-methyl-pentadecanoyl, iso-C16) + Glycerol  (cytosol)
   Genes: SFK304_RS04580 or SFK304_RS08250
   MetaNetX MNXR80561

26. isoheptadecanoyl-cardiolipin synthase (CLPNSI17), EC 2.7.8.-
   2 Phosphatidylglycerol (15-methyl-hexadecanoyl, iso-C17) <=> cardiolipin (15-methyl-hexadecanoyl, iso-C17) + Glycerol  (cytosol)
   Genes: SFK304_RS08250 or SFK304_RS04580
   MetaNetX MNXR80556

27. Glycerol dehydrogenase (GLYCDx), EC 1.1.1.6
   Glycerol + NAD+ => glycerone + H+ + NADH  (cytosol)
   Genes: SFK304_RS03265
   MetaNetX MNXR69172

28. Glycerol Kinase (GLYK), EC 2.7.1.30
   ATP + Glycerol => ADP + Glycerol 3-phosphate + H+  (cytosol)
   Genes: SFK304_RS21300
   Rhea 21647; KEGG R00847; MetaNetX MNXR100348

29. glycerol-3-phosphate acyltransferase (C12:0) (G3PAT120), EC 2.3.1.15
   Dodecanoyl-ACP (n-C12:0ACP) + Glycerol 3-phosphate => 1-acyl-sn-glycerol 3-phosphate(2-) + acyl carrier protein  (cytosol)
   Genes: SFK304_RS20415 or (SFK304_RS18800 and SFK304_RS07380)
   MetaNetX MNXR55513

30. 1-tetradecanoyl-sn-glycerol 3-phosphate O-acyltransferase (n-C12:0) (AGPAT120), EC 2.3.1.51
   1-acyl-sn-glycerol 3-phosphate(2-) + Dodecanoyl-ACP (n-C12:0ACP) => acyl carrier protein + 1,2-didodecanoyl-sn-glycerol 3-phosphate  (cytosol)
   Genes: SFK304_RS18590
   MetaNetX MNXR68311

31. CDP-diacylglycerol synthetase (n-C12:0) (DASYN120), EC 2.7.7.41
   CTP + H+ + 1,2-didodecanoyl-sn-glycerol 3-phosphate => CDP-1,2-didodecanoylglycerol + Diphosphate  (cytosol)
   Genes: SFK304_RS09235 or SFK304_RS01410
   MetaNetX MNXR68647

32. CDP-Diacylglycerol pyrophostatase (n-C12:0) (CDAPPA120), EC 3.6.1.26
   CDP-1,2-didodecanoylglycerol + H2O => CMP + 2 H+ + 1,2-didodecanoyl-sn-glycerol 3-phosphate  (cytosol)
   Genes: SFK304_RS21340
   MetaNetX MNXR68488

33. Phosphatidylglycerol synthase (n-C12:0) (PGSA120), EC 2.7.8.5
   CDP-1,2-didodecanoylglycerol + Glycerol 3-phosphate => CMP + H+ + Phosphatidylglycerophosphate (didodecanoyl, n-C12:0)  (cytosol)
   Genes: SFK304_RS12235 or SFK304_RS09230
   MetaNetX MNXR69692

34. phosphatidylglycerol phosphate phosphatase (n-C14:0) (PGPP120), EC 3.1.3.27
   H2O + Phosphatidylglycerophosphate (didodecanoyl, n-C12:0) => Phosphatidylglycerol (didodecanoyl, n-C12:0) + phosphate  (cytosol)
   Genes: SFK304_RS02410 or SFK304_RS08430
   MetaNetX MNXR69680

35. Phosphatidylserine syntase (n-C12:0) (PSSA120), EC 2.7.8.8
   CDP-1,2-didodecanoylglycerol + L-serine => CMP + H+ + phosphatidylserine (didodecanoyl, n-C12:0)  (cytosol)
   Genes: SFK304_RS14020
   MetaNetX MNXR69812

36. Phosphatidylserine decarboxylase (n-C12:0) (PSD120), EC 4.1.1.65
   H+ + phosphatidylserine (didodecanoyl, n-C12:0) => CO2 + phosphatidylethanolamine (didodecanoyl, n-C12:0)  (cytosol)
   Genes: SFK304_RS25980
   MetaNetX MNXR84034

37. Lysophospholipase L1 (2-acylglycerophosphotidate, n-C12:0) (LPLIPAL1A120), EC 3.1.1.5
   1-acyl-sn-glycerol 3-phosphate(2-) + H2O => laurate + Glycerol 3-phosphate + H+  (cytosol)
   Genes: SFK304_RS22260
   MetaNetX MNXR3269

38. glycerol-3-phosphate acyltransferase (C14:0) (G3PAT140), EC 2.3.1.15
   Glycerol 3-phosphate + Myristoyl-ACP (n-C14:0ACP) => 1-tetradecanoyl-sn-glycerol 3-phosphate + acyl carrier protein  (cytosol)
   Genes: SFK304_RS20415 or (SFK304_RS18800 and SFK304_RS07380)
   MetaNetX MNXR69065

39. 1-tetradecanoyl-sn-glycerol 3-phosphate O-acyltransferase (n-C14:0) (AGPAT140), EC 2.3.1.51
   1-tetradecanoyl-sn-glycerol 3-phosphate + Myristoyl-ACP (n-C14:0ACP) => acyl carrier protein + 1,2-ditetradecanoyl-sn-glycerol 3-phosphate  (cytosol)
   Genes: SFK304_RS18590
   MetaNetX MNXR81582

40. Lysophospholipase L1 (2-acylglycerophosphotidate, n-C14:0) (LPLIPAL1A140), EC 3.1.1.5
   1-tetradecanoyl-sn-glycerol 3-phosphate + H2O => Glycerol 3-phosphate + H+ + tetradecanoate (n-C14:0)  (cytosol)
   Genes: SFK304_RS22260
   MetaNetX MNXR3270

41. glycerol-3-phosphate acyltransferase (C14:1) (G3PAT141), EC 2.3.1.15
   Glycerol 3-phosphate + cis-tetradec-7-enoyl-[acyl-carrier protein] (n-C14:1) => 1-tetradec-7-enoyl-sn-glycerol 3-phosphate + acyl carrier protein  (cytosol)
   Genes: SFK304_RS20415 or (SFK304_RS07380 and SFK304_RS18800)
   MetaNetX MNXR69066

42. 1-tetradec-7-enoyl-sn-glycerol 3-phosphate O-acyltransferase (n-C14:1) (AGPAT141), EC 2.3.1.51
   1-tetradec-7-enoyl-sn-glycerol 3-phosphate + cis-tetradec-7-enoyl-[acyl-carrier protein] (n-C14:1) => acyl carrier protein + 1,2-ditetradec-7-enoyl-sn-glycerol 3-phosphate  (cytosol)
   Genes: SFK304_RS18590
   MetaNetX MNXR68313

43. CDP-diacylglycerol synthetase (n-C14:1) (DASYN141), EC 2.7.7.41
   CTP + H+ + 1,2-ditetradec-7-enoyl-sn-glycerol 3-phosphate => CDP-1,2-ditetradec-7-enoylglycerol + Diphosphate  (cytosol)
   Genes: SFK304_RS09235 or SFK304_RS01410
   MetaNetX MNXR68649

44. CDP-Diacylglycerol pyrophostatase (n-C14:1) (CDAPPA141), EC 3.6.1.26
   CDP-1,2-ditetradec-7-enoylglycerol + H2O => CMP + 2 H+ + 1,2-ditetradec-7-enoyl-sn-glycerol 3-phosphate  (cytosol)
   Genes: SFK304_RS21340
   MetaNetX MNXR68490

45. Phosphatidylglycerol synthase (n-C14:1) (PGSA141), EC 2.7.8.5
   CDP-1,2-ditetradec-7-enoylglycerol + Glycerol 3-phosphate => CMP + H+ + Phosphatidylglycerophosphate (ditetradec-7-enoyl, n-C14:1)  (cytosol)
   Genes: SFK304_RS12235 or SFK304_RS09230
   MetaNetX MNXR69694

46. phosphatidylglycerol phosphate phosphatase (n-C14:1) (PGPP141), EC 3.1.3.27
   H2O + Phosphatidylglycerophosphate (ditetradec-7-enoyl, n-C14:1) => Phosphatidylglycerol (ditetradec-7-enoyl, n-C14:1) + phosphate  (cytosol)
   Genes: SFK304_RS02410 or SFK304_RS08430
   MetaNetX MNXR94244

47. Phosphatidylserine syntase (n-C14:1) (PSSA141), EC 2.7.8.8
   CDP-1,2-ditetradec-7-enoylglycerol + L-serine => CMP + H+ + phosphatidylserine (ditetradec-7-enoyl, n-C14:1)  (cytosol)
   Genes: SFK304_RS14020
   MetaNetX MNXR69814

48. Phosphatidylserine decarboxylase (n-C14:1) (PSD141), EC 4.1.1.65
   H+ + phosphatidylserine (ditetradec-7-enoyl, n-C14:1) => CO2 + phosphatidylethanolamine (ditetradec-7-enoyl, n-C14:1)  (cytosol)
   Genes: SFK304_RS25980
   MetaNetX MNXR94266

49. Lysophospholipase L1 (2-acylglycerophosphotidate, n-C14:1) (LPLIPAL1A141), EC 3.1.1.5
   1-tetradec-7-enoyl-sn-glycerol 3-phosphate + H2O => Glycerol 3-phosphate + H+ + tetradecenoate (n-C14:1)  (cytosol)
   Genes: SFK304_RS22260
   MetaNetX MNXR69333

50. glycerol-3-phosphate acyltransferase (C16:0) (G3PAT160), EC 2.3.1.15
   Glycerol 3-phosphate + Palmitoyl-ACP (n-C16:0ACP) => 1-hexadecanoyl-sn-glycerol 3-phosphate + acyl carrier protein  (cytosol)
   Genes: SFK304_RS20415 or (SFK304_RS07380 and SFK304_RS18800)
   MetaNetX MNXR69067

51. palmitoyl-1-acylglycerol-3-phosphate O-acyltransferase (ACOAAGPAT160), EC 2.3.1.51
   1-hexadecanoyl-sn-glycerol 3-phosphate + Palmitoyl-CoA (n-C16:0CoA) => CoA + 1,2-dihexadecanoyl-sn-glycerol 3-phosphate  (cytosol)
   Genes: SFK304_RS18590
   MetaNetX MNXR94332

52. CDP-diacylglycerol synthetase (n-C16:0) (DASYN160), EC 2.7.7.41
   CTP + H+ + 1,2-dihexadecanoyl-sn-glycerol 3-phosphate => CDP-1,2-dihexadecanoylglycerol + Diphosphate  (cytosol)
   Genes: SFK304_RS09235 or SFK304_RS01410
   MetaNetX MNXR82153

53. CDP-Diacylglycerol pyrophostatase (n-C16:0) (CDAPPA160), EC 3.6.1.26
   CDP-1,2-dihexadecanoylglycerol + H2O => CMP + 2 H+ + 1,2-dihexadecanoyl-sn-glycerol 3-phosphate  (cytosol)
   Genes: SFK304_RS21340
   MetaNetX MNXR81885

54. Phosphatidylglycerol synthase (n-C16:0) (PGSA160), EC 2.7.8.5
   CDP-1,2-dihexadecanoylglycerol + Glycerol 3-phosphate => CMP + H+ + Phosphatidylglycerophosphate (dihexadecanoyl, n-C16:0)  (cytosol)
   Genes: SFK304_RS12235 or SFK304_RS09230
   MetaNetX MNXR69695

55. phosphatidylglycerol phosphate phosphatase (n-C16:0) (PGPP160), EC 3.1.3.27
   H2O + Phosphatidylglycerophosphate (dihexadecanoyl, n-C16:0) => Phosphatidylglycerol (dihexadecanoyl, n-C16:0) + phosphate  (cytosol)
   Genes: SFK304_RS02410 or SFK304_RS08430
   MetaNetX MNXR69683

56. Phosphatidylserine syntase (n-C16:0) (PSSA160), EC 2.7.8.8
   CDP-1,2-dihexadecanoylglycerol + L-serine => CMP + H+ + phosphatidylserine (dihexadecanoyl, n-C16:0)  (cytosol)
   Genes: SFK304_RS14020
   MetaNetX MNXR69815

57. Phosphatidylserine decarboxylase (n-C16:0) (PSD160), EC 4.1.1.65
   H+ + phosphatidylserine (dihexadecanoyl, n-C16:0) => CO2 + phosphatidylethanolamine (dihexadecanoyl, n-C16:0)  (cytosol)
   Genes: SFK304_RS25980
   MetaNetX MNXR69804

58. 1-hexadecanoyl-sn-glycerol 3-phosphate O-acyltransferase (n-C16:0) (AGPAT160), EC 2.3.1.51
   1-hexadecanoyl-sn-glycerol 3-phosphate + Palmitoyl-ACP (n-C16:0ACP) => acyl carrier protein + 1,2-dihexadecanoyl-sn-glycerol 3-phosphate  (cytosol)
   Genes: SFK304_RS18590
   MetaNetX MNXR81583

59. Lysophospholipase L1 (2-acylglycerophosphotidate, n-C16:0) (LPLIPAL1A160), EC 3.1.1.5
   1-hexadecanoyl-sn-glycerol 3-phosphate + H2O => Glycerol 3-phosphate + H+ + Hexadecanoate (n-C16:0)  (cytosol)
   Genes: SFK304_RS22260
   MetaNetX MNXR69334

60. glycerol-3-phosphate acyltransferase (C16:1) (G3PAT161), EC 2.3.1.15
   Glycerol 3-phosphate + cis-hexadec-9-enoyl-[acyl-carrier protein] (n-C16:1) => 1-hexadec-9-enoyl-sn-glycerol 3-phosphate + acyl carrier protein  (cytosol)
   Genes: SFK304_RS20415 or (SFK304_RS07380 and SFK304_RS18800)
   MetaNetX MNXR82925

61. 1-hexadec-7-enoyl-sn-glycerol 3-phosphate O-acyltransferase (n-C16:1) (AGPAT161), EC 2.3.1.51
   1-hexadec-9-enoyl-sn-glycerol 3-phosphate + cis-hexadec-9-enoyl-[acyl-carrier protein] (n-C16:1) => acyl carrier protein + 1,2-dihexadec-9-enoyl-sn-glycerol 3-phosphate  (cytosol)
   Genes: SFK304_RS18590
   MetaNetX MNXR81585

62. CDP-diacylglycerol synthetase (n-C16:1) (DASYN161), EC 2.7.7.41
   CTP + H+ + 1,2-dihexadec-9-enoyl-sn-glycerol 3-phosphate => CDP-1,2-dihexadec-9-enoylglycerol + Diphosphate  (cytosol)
   Genes: SFK304_RS01410 or SFK304_RS09235
   MetaNetX MNXR68652

63. CDP-Diacylglycerol pyrophostatase (n-C16:1) (CDAPPA161), EC 3.6.1.26
   CDP-1,2-dihexadec-9-enoylglycerol + H2O => CMP + 2 H+ + 1,2-dihexadec-9-enoyl-sn-glycerol 3-phosphate  (cytosol)
   Genes: SFK304_RS21340
   MetaNetX MNXR68493

64. Phosphatidylglycerol synthase (n-C16:1) (PGSA161), EC 2.7.8.5
   CDP-1,2-dihexadec-9-enoylglycerol + Glycerol 3-phosphate => CMP + H+ + Phosphatidylglycerophosphate (dihexadec-9-enoyl, n-C16:1)  (cytosol)
   Genes: SFK304_RS09230 or SFK304_RS12235
   MetaNetX MNXR69697

65. phosphatidylglycerol phosphate phosphatase (n-C16:1) (PGPP161), EC 3.1.3.27
   H2O + Phosphatidylglycerophosphate (dihexadec-9-enoyl, n-C16:1) => Phosphatidylglycerol (dihexadec-9-enoyl, n-C16:1) + phosphate  (cytosol)
   Genes: SFK304_RS02410 or SFK304_RS08430
   MetaNetX MNXR69685

66. Phosphatidylserine syntase (n-C16:1) (PSSA161), EC 2.7.8.8
   CDP-1,2-dihexadec-9-enoylglycerol + L-serine => CMP + H+ + phosphatidylserine (dihexadec-9-enoyl, n-C16:1)  (cytosol)
   Genes: SFK304_RS14020
   MetaNetX MNXR69816

67. Phosphatidylserine decarboxylase (n-C16:1) (PSD161), EC 4.1.1.65
   H+ + phosphatidylserine (dihexadec-9-enoyl, n-C16:1) => CO2 + phosphatidylethanolamine (dihexadec-9enoyl, n-C16:1)  (cytosol)
   Genes: SFK304_RS25980
   MetaNetX MNXR84036

68. Lysophospholipase L1 (2-acylglycerophosphotidate, n-C16:1) (LPLIPAL1A161), EC 3.1.1.5
   1-hexadec-9-enoyl-sn-glycerol 3-phosphate + H2O => Glycerol 3-phosphate + H+ + Hexadecenoate (n-C16:1)  (cytosol)
   Genes: SFK304_RS22260
   MetaNetX MNXR80380

69. glycerol-3-phosphate acyltransferase (C18:0) (G3PAT180), EC 2.3.1.15
   Glycerol 3-phosphate + Octadecanoyl-ACP (n-C18:0ACP) => 1-octadecanoyl-sn-glycerol 3-phosphate + acyl carrier protein  (cytosol)
   Genes: SFK304_RS20415 or (SFK304_RS18800 and SFK304_RS07380)
   MetaNetX MNXR82926

70. stearoyl-1-acylglycerol-3-phosphate O-acyltransferase (ACOAAGPAT180), EC 2.3.1.51
   1-octadecanoyl-sn-glycerol 3-phosphate + Stearoyl-CoA (n-C18:0CoA) => CoA + 1,2-dioctadecanoyl-sn-glycerol 3-phosphate  (cytosol)
   Genes: SFK304_RS18590
   MetaNetX MNXR94334

71. CDP-diacylglycerol synthetase (n-C18:0) (DASYN180), EC 2.7.7.41
   CTP + H+ + 1,2-dioctadecanoyl-sn-glycerol 3-phosphate => CDP-1,2-dioctadecanoylglycerol + Diphosphate  (cytosol)
   Genes: SFK304_RS09235 or SFK304_RS01410
   MetaNetX MNXR82154

72. CDP-Diacylglycerol pyrophostatase (n-C18:0) (CDAPPA180), EC 3.6.1.26
   CDP-1,2-dioctadecanoylglycerol + H2O => CMP + 2 H+ + 1,2-dioctadecanoyl-sn-glycerol 3-phosphate  (cytosol)
   Genes: SFK304_RS21340
   MetaNetX MNXR81886

73. Phosphatidylglycerol synthase (n-C18:0) (PGSA180), EC 2.7.8.5
   CDP-1,2-dioctadecanoylglycerol + Glycerol 3-phosphate => CMP + H+ + Phosphatidylglycerophosphate (dioctadecanoyl, n-C18:0)  (cytosol)
   Genes: SFK304_RS09230 or SFK304_RS12235
   MetaNetX MNXR69698

74. phosphatidylglycerol phosphate phosphatase (n-C18:0) (PGPP180), EC 3.1.3.27
   H2O + Phosphatidylglycerophosphate (dioctadecanoyl, n-C18:0) => Phosphatidylglycerol (dioctadecanoyl, n-C18:0) + phosphate  (cytosol)
   Genes: SFK304_RS02410 or SFK304_RS08430
   MetaNetX MNXR69686

75. Phosphatidylserine syntase (n-C18:0) (PSSA180), EC 2.7.8.8
   CDP-1,2-dioctadecanoylglycerol + L-serine => CMP + H+ + phosphatidylserine (dioctadecanoyl, n-C18:0)  (cytosol)
   Genes: SFK304_RS14020
   MetaNetX MNXR69817

76. Phosphatidylserine decarboxylase (n-C18:0) (PSD180), EC 4.1.1.65
   H+ + phosphatidylserine (dioctadecanoyl, n-C18:0) => CO2 + phosphatidylethanolamine (dioctadecanoyl, n-C18:0)  (cytosol)
   Genes: SFK304_RS25980
   MetaNetX MNXR69806

77. 1-octadecanoyl-sn-glycerol 3-phosphate O-acyltransferase (n-C18:0) (AGPAT180), EC 2.3.1.51
   1-octadecanoyl-sn-glycerol 3-phosphate + Octadecanoyl-ACP (n-C18:0ACP) => acyl carrier protein + 1,2-dioctadecanoyl-sn-glycerol 3-phosphate  (cytosol)
   Genes: SFK304_RS18590
   MetaNetX MNXR81586

78. Lysophospholipase L1 (2-acylglycerophosphotidate, n-C18:0) (LPLIPAL1A180), EC 3.1.1.5
   1-octadecanoyl-sn-glycerol 3-phosphate + H2O => Glycerol 3-phosphate + H+ + octadecanoate (n-C18:0)  (cytosol)
   Genes: SFK304_RS22260
   MetaNetX MNXR69336

79. glycerol-3-phosphate acyltransferase (C18:1) (G3PAT181), EC 2.3.1.15
   Glycerol 3-phosphate + cis-octadec-11-enoyl-[acyl-carrier protein] (n-C18:1) => 1-octadec-11-enoyl-sn-glycerol 3-phosphate + acyl carrier protein  (cytosol)
   Genes: SFK304_RS20415 or (SFK304_RS18800 and SFK304_RS07380)
   MetaNetX MNXR82928

80. 1-octadec-7-enoyl-sn-glycerol 3-phosphate O-acyltransferase (n-C18:1) (AGPAT181), EC 2.3.1.51
   1-octadec-11-enoyl-sn-glycerol 3-phosphate + cis-octadec-11-enoyl-[acyl-carrier protein] (n-C18:1) => acyl carrier protein + 1,2-dioctadec-11-enoyl-sn-glycerol 3-phosphate  (cytosol)
   Genes: SFK304_RS18590
   MetaNetX MNXR81588

81. CDP-diacylglycerol synthetase (n-C18:1) (DASYN181), EC 2.7.7.41
   CTP + H+ + 1,2-dioctadec-11-enoyl-sn-glycerol 3-phosphate => CDP-1,2-dioctadec-11-enoylglycerol + Diphosphate  (cytosol)
   Genes: SFK304_RS01410 or SFK304_RS09235
   MetaNetX MNXR68654

82. CDP-Diacylglycerol pyrophostatase (n-C18:1) (CDAPPA181), EC 3.6.1.26
   CDP-1,2-dioctadec-11-enoylglycerol + H2O => CMP + 2 H+ + 1,2-dioctadec-11-enoyl-sn-glycerol 3-phosphate  (cytosol)
   Genes: SFK304_RS21340
   MetaNetX MNXR68495

83. Phosphatidylglycerol synthase (n-C18:1) (PGSA181), EC 2.7.8.5
   CDP-1,2-dioctadec-11-enoylglycerol + Glycerol 3-phosphate => CMP + H+ + Phosphatidylglycerophosphate (dioctadec-11-enoyl, n-C18:1)  (cytosol)
   Genes: SFK304_RS09230 or SFK304_RS12235
   MetaNetX MNXR69699

84. phosphatidylglycerol phosphate phosphatase (n-C18:1) (PGPP181), EC 3.1.3.27
   H2O + Phosphatidylglycerophosphate (dioctadec-11-enoyl, n-C18:1) => Phosphatidylglycerol (dioctadec-11-enoyl, n-C18:1) + phosphate  (cytosol)
   Genes: SFK304_RS02410 or SFK304_RS08430
   MetaNetX MNXR69687

85. Phosphatidylserine syntase (n-C18:1) (PSSA181), EC 2.7.8.8
   CDP-1,2-dioctadec-11-enoylglycerol + L-serine => CMP + H+ + phosphatidylserine (dioctadec-11-enoyl, n-C18:1)  (cytosol)
   Genes: SFK304_RS14020
   MetaNetX MNXR69818

86. Phosphatidylserine decarboxylase (n-C18:1) (PSD181), EC 4.1.1.65
   H+ + phosphatidylserine (dioctadec-11-enoyl, n-C18:1) => CO2 + phosphatidylethanolamine (dioctadec-11-enoyl, n-C18:1)  (cytosol)
   Genes: SFK304_RS25980
   MetaNetX MNXR69807

87. Lysophospholipase L1 (2-acylglycerophosphotidate, n-C18:1) (LPLIPAL1A181), EC 3.1.1.5
   1-octadec-11-enoyl-sn-glycerol 3-phosphate + H2O => Glycerol 3-phosphate + H+ + octadecenoate (n-C18:1)  (cytosol)
   Genes: SFK304_RS22260
   MetaNetX MNXR69337

88. anteisopentadecanoyl-glycerol-3-phosphate O-acyltransferase (G3PATAI15), EC 2.3.1.15
   fa4coa,Anteiso-C15:0 CoA Anteisopentadecanoyl-CoA + Glycerol 3-phosphate + H+ => 1-anteisopentadecanoyl-sn-glycerol 3-phosphate (12-methyl-tetradecanoyl, anteiso-C15) + CoA  (cytosol)
   Genes: SFK304_RS20415 or (SFK304_RS18800 and SFK304_RS07380)
   MetaNetX MNXR28666

89. anteisopentadecanoyl-1-acylglycerol-3-phosphate O-acyltransferase (ACOAAGPATAI15), EC 2.3.1.51
   1-anteisopentadecanoyl-sn-glycerol 3-phosphate (12-methyl-tetradecanoyl, anteiso-C15) + fa4coa,Anteiso-C15:0 CoA Anteisopentadecanoyl-CoA => CoA + H+ + 1,2-dianteisopentadecanoyl-sn-glycerol 3-phosphate (12-methyl-tetradecanoyl, anteiso-C15)  (cytosol)
   Genes: SFK304_RS18590
   MetaNetX MNXR28675

90. anteisopentadecanoyl-phosphatidate cytidylyltransferase (DASYNAI15), EC 2.7.7.41
   CTP + H+ + 1,2-dianteisopentadecanoyl-sn-glycerol 3-phosphate (12-methyl-tetradecanoyl, anteiso-C15) => CDP-1,2-dianteisopentadecanoylglycerol (12-methyl-tetradecanoyl, anteiso-C15) + Diphosphate  (cytosol)
   Genes: SFK304_RS09235 or SFK304_RS01410
   MetaNetX MNXR80505

91. anteisopentadecanoyl-CDPdiacylglycerolsn-glycerol-3-phosphate 3-phosphatidyltransferase (PGSAAI15), EC 2.7.8.5
   CDP-1,2-dianteisopentadecanoylglycerol (12-methyl-tetradecanoyl, anteiso-C15) + Glycerol 3-phosphate => CMP + H+ + Phosphatidylglycerophosphate (12-methyl-tetradecanoyl, anteiso-C15)  (cytosol)
   Genes: SFK304_RS09230 or SFK304_RS12235
   MetaNetX MNXR28720

92. anteisopentadecanoyl-Phosphatidylglycerophosphate phosphohydrolase (PGPPAI15), EC 3.1.3.27
   H2O + Phosphatidylglycerophosphate (12-methyl-tetradecanoyl, anteiso-C15) => Phosphatidylglycerol (12-methyl-tetradecanoyl, anteiso-C15) + phosphate  (cytosol)
   Genes: SFK304_RS02410 or SFK304_RS08430
   MetaNetX MNXR28726

93. anteisopentadecanoyl-CDPdiacylglycerol-serine O-phosphatidyltransferase (PSSAAI15), EC 2.7.8.8
   CDP-1,2-dianteisopentadecanoylglycerol (12-methyl-tetradecanoyl, anteiso-C15) + L-serine => CMP + H+ + Phosphatidylserine (12-methyl-tetradecanoyl, anteiso-C15)  (cytosol)
   Genes: SFK304_RS14020
   MetaNetX MNXR28687

94. anteisopentadecanoyl-phosphatidylserine decarboxylase (PSDAI15), EC 4.1.1.65
   H+ + Phosphatidylserine (12-methyl-tetradecanoyl, anteiso-C15) => CO2 + Phosphatidylethanolamine (12-methyl-tetradecanoyl, anteiso-C15)  (cytosol)
   Genes: SFK304_RS25980
   MetaNetX MNXR28693

95. anteisoheptadecanoyl-glycerol-3-phosphate O-acyltransferase (G3PATAI17), EC 2.3.1.15
   fa12coa,Anteiso-C17:0 CoA Anteisoheptadecanoyl-CoA + Glycerol 3-phosphate => 1-anteisoheptadecanoyl-sn-glycerol 3-phosphate (14-methyl-hexadecanoyl, anteiso-C17) + CoA  (cytosol)
   Genes: SFK304_RS20415 or (SFK304_RS18800 and SFK304_RS07380)
   MetaNetX MNXR28663

96. anteisoheptadecanoyl-1-acylglycerol-3-phosphate O-acyltransferase (ACOAAGPATAI17), EC 2.3.1.51
   1-anteisoheptadecanoyl-sn-glycerol 3-phosphate (14-methyl-hexadecanoyl, anteiso-C17) + fa12coa,Anteiso-C17:0 CoA Anteisoheptadecanoyl-CoA => CoA + 1,2-dianteisoheptadecanoyl-sn-glycerol 3-phosphate (14-methyl-hexadecanoyl, anteiso-C17)  (cytosol)
   Genes: SFK304_RS18590
   MetaNetX MNXR28671

97. anteisoheptadecanoyl-phosphatidate cytidylyltransferase (DASYNAI17), EC 2.7.7.41
   CTP + H+ + 1,2-dianteisoheptadecanoyl-sn-glycerol 3-phosphate (14-methyl-hexadecanoyl, anteiso-C17) => CDP-1,2-dianteisoheptadecanoylglycerol (14-methyl-hexadecanoyl, anteiso-C17) + Diphosphate  (cytosol)
   Genes: SFK304_RS01410 or SFK304_RS09235
   MetaNetX MNXR80502